32019.101 (emmamglass/PATHGENN): Cysteine and methionine metabolism
Organism: Campylobacter fetus subsp. fetus
17 reactions and 16 genes.
The model file names no subsystems; reactions are grouped by the subsystem or pathway that their identifiers have in BiGG, VMH, KEGG or MetaCyc, so a group may be only a fragment of its pathway.
Identifiers like mip:AXH82_09970 are KEGG genes, often of other species, which seem to stand in for this genome's matching genes.

1. 5'-methylthioadenosine nucleosidase, EC 3.2.2.16, 3.2.2.9
   5-Methylthioadenosine + H2O <=> 5-Methylthio-D-ribose + Adenine  (cytosol)
   Genes: mip:AXH82_09970 or cff:CFF8240_1515

2. S-Adenosyl-L-homocysteine homocysteinylribohydrolase, EC 3.2.2.9
   H2O + S-Adenosyl-homocysteine <=> S-Ribosylhomocysteine + Adenine  (cytosol)
   Genes: mip:AXH82_09970 or cff:CFF8240_1515

3. S-(5-deoxy-D-ribos-5-yl)-L-homocysteine homocysteine-lyase[(4S)-4,5-dihydroxypentan-2,3-dione-forming], EC 4.4.1.21
   S-Ribosylhomocysteine => N-(3-Oxododecanoyl)homoserine lactone + Homocysteine  (cytosol)
   Genes: cff:CFF8240_0111

4. 5-Methyltetrahydrofolate:L-homocysteine S-methyltransferase, EC 2.1.1.13
   Homocysteine + 5-Methyltetrahydrofolate <=> L-Methionine + Tetrahydrofolate  (cytosol)
   Genes: daa:AKL17_2636

5. Methionine Adenosyltransferase, EC 2.5.1.6
   H2O + ATP + L-Methionine => Phosphate + PPi + S-Adenosyl-L-methionine + H+  (cytosol)
   Genes: cft:CFF04554_0729

6. DNA (cytosine-5-)-methyltransferase, EC 2.1.1.37
   DNA cytosine + S-Adenosyl-L-methionine <=> DNA 5-methylcytosine + S-Adenosyl-homocysteine + H+  (cytosol)
   Genes: ank:AnaeK_3948 or sgq:SGLAD_v1c04160

7. 5-Methyltetrahydropteroyltriglutamate---Homocysteine S-Methyltransferase, EC 2.1.1.14
   Homocysteine + 5-Methyltetrahydropteroyltri-L-glutamate => L-Methionine + Tetrahydropteroyltri-L-glutamate  (cytosol)
   Genes: cff:CFF8240_0877

8. (R)-2-hydroxyacid:NAD+ oxidoreductase, EC 1.1.1.272, 1.1.1.337
   (2R)-3-Sulfolactate + NAD <=> 3-Sulfopyruvate + NADH + H+  (cytosol)
   Genes: cft:CFF04554_0913

9. L-Cysteate:2-oxoglutarate aminotransferase, EC 2.6.1.1
   L-Cysteate + 2-Oxoglutarate <=> L-Glutamate + 3-Sulfopyruvate  (cytosol)
   Genes: cff:CFF8240_0897

10. 3-Sulfino-L-Alanine:2-Oxoglutarate Aminotransferase, EC 2.6.1.1
   3-Sulfinoalanine + 2-Oxoglutarate <=> 3-Sulfinopyruvate + L-Glutamate  (cytosol)
   Genes: cff:CFF8240_0897

11. CGT, EC 2.6.1.1, 2.6.1.3
   Mercaptopyruvate + L-Glutamate <=> 2-Oxoglutarate + L-Cysteine  (cytosol)
   Genes: cff:CFF8240_0897

12. Serine Acetyltransferase, EC 2.3.1.30
   Acetyl-CoA + L-Serine <=> CoA + O-Acetyl-L-serine  (cytosol)
   Genes: cff:CFF8240_0896 or mek:MSKOL_1342

13. Cysteine Synthase, EC 2.5.1.47, 2.5.1.65
   H2S + O-Acetyl-L-serine => Acetate + L-Cysteine  (cytosol)
   Genes: cff:CFF8240_0922

14. 5-Methylthio-5-deoxy-D-ribose-1-phosphate ketol-isomerase, EC 5.3.1.23
   methylthioribose-1-phosphate <=> methylthioribulose-1-phosphate  (cytosol)
   Genes: aae:aq_2114

15. Homoserine O-Succinyltransferase, EC 2.3.1.46
   Succinyl-CoA + L-Homoserine => O-Succinyl-L-homoserine + CoA  (cytosol)
   Genes: cff:CFF8240_0613

16. Acetyl-CoA:L-homoserine O-acetyltransferase, EC 2.3.1.31
   Acetyl-CoA + L-Homoserine => CoA + O-Acetyl-L-homoserine  (cytosol)
   Genes: cff:CFF8240_0613

17. O-Acetyl-L-Homoserine:Hydrogen Sulfide S-(3-Amino-3-Carboxypropyl)Transferase, EC 2.5.1.49, 4.2.99.10
   O-Acetyl-L-homoserine + H2S => Homocysteine + Acetate  (cytosol)
   Genes: cff:CFF8240_0919